Butanoate metabolism in an organism or community that the file does not name
Subsystem of SRR9275332.asm1 (Gibbons-Lab/2021_microbiome_course_data), a genome-scale metabolic model of an organism or community that the file does not name. It holds 12 reactions and 8 genes.
The model file names no subsystems; reactions are grouped by the subsystem or pathway that their identifiers have in BiGG, VMH, KEGG or MetaCyc, so a group may be only a fragment of its pathway.

- Butanol + Nicotinamide adenine dinucleotide phosphate => Butanal + H+ + Nicotinamide adenine dinucleotide phosphate - reduced in the cytosol. Alcohol dehydrogenase (butanol) NADP depnedent (EC 1.1.1.-, 1.1.1.1, 1.1.1.188, 1.1.1.2, 1.1.1.21), encoded by k141_44_1.
- Butanal + H+ + Nicotinamide adenine dinucleotide - reduced <=> 1-Butanol + Nicotinamide adenine dinucleotide in the cytosol. Butanol synthase (EC 1.1.1.-), encoded by k141_44_1.
- Butanal + H+ + Nicotinamide adenine dinucleotide phosphate - reduced => 1-Butanol + Nicotinamide adenine dinucleotide phosphate in the cytosol. Butanol synthase (NADPH) (EC 1.1.1.-, 1.1.1.1, 1.1.1.188, 1.1.1.2, 1.1.1.21), encoded by k141_44_1 or k141_54_25.
- (R)-3-Hydroxybutanoate + Nicotinamide adenine dinucleotide <=> Acetoacetate + H+ + Nicotinamide adenine dinucleotide - reduced in the cytosol. 3-HYDROXYBUTYRATE-DEHYDROGENASE-RXN (EC 1.1.1.30), encoded by k141_31_99.
- Butanoyl-CoA + H+ + Nicotinamide adenine dinucleotide phosphate - reduced => Butanal + Coenzyme A + Nicotinamide adenine dinucleotide phosphate in the cytosol. BNOCA, encoded by k141_44_1.
- Butanoyl-CoA + H+ + Nicotinamide adenine dinucleotide - reduced => Butanal + Coenzyme A + Nicotinamide adenine dinucleotide in the cytosol. Butyryl-coA reductase (NADH) (EC 1.2.1.10, 1.2.1.57, 1.2.1.87), encoded by k141_44_1.
- R R 2 3 Butanediol + Nicotinamide adenine dinucleotide <=> R Acetoin + H+ + Nicotinamide adenine dinucleotide - reduced in the cytosol. R R  butanediol dehydrogenase (EC 1.1.1.4), encoded by k141_57_6.
- Acetoacetyl-CoA + H+ + Nicotinamide adenine dinucleotide phosphate - reduced <=> (S)-3-Hydroxybutanoyl-CoA + Nicotinamide adenine dinucleotide phosphate in the cytosol. 3-Hydroxybutanoyl-CoA:NADP+ oxidoreductase (EC 1.1.1.157, 1.1.1.35), encoded by k141_24_70.
- CO2 + H2O <=> H+ + Bicarbonate in the cytosol. HCO3 equilibration reaction (EC 4.2.1.1), encoded by k141_46_230 (can also be spontaneous).
- Hydroxymethylglutaryl CoA => Acetoacetate + Acetyl-CoA in the cytosol. HMGL_2, encoded by k141_24_70.
- Acetaldehyde + Acetyl-CoA + H+ + Nicotinamide adenine dinucleotide - reduced <=> S-acetoin + Coenzyme A + Nicotinamide adenine dinucleotide in the cytosol. AAAN, encoded by k141_37_117.
- Butanoyl-CoA + Phosphate <=> Butanoyl phosphate + Coenzyme A in the cytosol. Phosphate butyryltransferase (EC 2.3.1.19), encoded by k141_37_13.